Phenylalanine, tyrosine and tryptophan biosynthesis in an organism or community that the file does not name
Subsystem of unknown_taxon_SEED_model (freiburgermsu/CommScores), a genome-scale metabolic model of an organism or community that the file does not name. It holds 23 reactions and 39 genes.
The model file names no subsystems; reactions are grouped by the subsystem or pathway that their identifiers have in BiGG, VMH, KEGG or MetaCyc, so a group may be only a fragment of its pathway.

1. ATP:shikimate 3-phosphotransferase (rxn01739_c0), EC 2.7.1.71
   ATP + Shikimate => ADP + H+ + 3-phosphoshikimate  (cytosol)
   Genes: (PAg1_S5_assembly.RAST.CDS.3271 or PAg1_S5_assembly.RAST.CDS.3271_mRNA) or (PAg1_S5_assembly.RAST.CDS.84 or PAg1_S5_assembly.RAST.CDS.84_mRNA)

2. Phosphoenolpyruvate 3 phosphoshikimate 5 O 1 carboxyvinyl transferase (rxn02476_c0), EC 2.5.1.19
   Phosphoenolpyruvate + 3-phosphoshikimate <=> Phosphate + 5-O--1-Carboxyvinyl-3-phosphoshikimate  (cytosol)
   Genes: PAg1_S5_assembly.RAST.CDS.4465 or (PAg1_S5_assembly.RAST.CDS.588 or PAg1_S5_assembly.RAST.CDS.588_mRNA)

3. 5 O 1 Carboxyvinyl 3 phosphoshikimate phosphate lyase chorismate forming (rxn01255_c0), EC 4.2.3.5
   5-O--1-Carboxyvinyl-3-phosphoshikimate => Phosphate + Chorismate  (cytosol)
   Genes: PAg1_S5_assembly.RAST.CDS.2588 or PAg1_S5_assembly.RAST.CDS.2588_mRNA

4. Chorismate pyruvate-lyase (amino-accepting) (rxn00727_c0), EC 4.1.3.27
   L-Glutamine + Chorismate => Pyruvate + L-Glutamate + H+ + Anthranilate  (cytosol)
   Genes: (PAg1_S5_assembly.RAST.CDS.1355 or PAg1_S5_assembly.RAST.CDS.1355_mRNA) and PAg1_S5_assembly.RAST.CDS.1356

5. N 5 Phospho D ribosylanthranilate pyrophosphate phosphoribosyl transferase (rxn00791_c0), EC 2.4.2.18
   Anthranilate + PRPP => PPi + H+ + N-5-phosphoribosyl-anthranilate  (cytosol)
   Genes: PAg1_S5_assembly.RAST.CDS.1356 or PAg1_S5_assembly.RAST.CDS.1357 or PAg1_S5_assembly.RAST.CDS.1357_mRNA

6. N-(5-Phospho-beta-D-ribosyl)anthranilate ketol-isomerase (rxn02508_c0), EC 5.3.1.24
   N-5-phosphoribosyl-anthranilate <=> 1-(2-carboxyphenylamino)-1-deoxyribulose 5-phosphate  (cytosol)
   Genes: PAg1_S5_assembly.RAST.CDS.1358

7. 1 2 Carboxyphenylamino 1 deoxy D ribulose 5 phosphate carboxy lyasecyclizing (rxn02507_c0), EC 4.1.1.48
   H+ + 1-(2-carboxyphenylamino)-1-deoxyribulose 5-phosphate => H2O + CO2 + Indoleglycerol phosphate  (cytosol)
   Genes: PAg1_S5_assembly.RAST.CDS.1358

8. 1S 2R 1 C indol 3 ylglycerol 3 phosphate D glyceraldehyde 3 phosphate lyase (rxn01682_c0), EC 4.1.2.8, 4.2.1.20
   Indoleglycerol phosphate <=> Glyceraldehyde3-phosphate + indol  (cytosol)
   Genes: (PAg1_S5_assembly.RAST.CDS.1360 or PAg1_S5_assembly.RAST.CDS.1360_mRNA) and (PAg1_S5_assembly.RAST.CDS.1359 or PAg1_S5_assembly.RAST.CDS.1359_mRNA)

9. L serine hydro lyase adding indole L tryptophan forming (rxn00474_c0), EC 4.2.1.122, 4.2.1.20
   L-Serine + indol => H2O + L-Tryptophan  (cytosol)
   Genes: (PAg1_S5_assembly.RAST.CDS.1360 or PAg1_S5_assembly.RAST.CDS.1360_mRNA) and (PAg1_S5_assembly.RAST.CDS.1359 or PAg1_S5_assembly.RAST.CDS.1359_mRNA)

10. Chorismate pyruvatemutase (rxn01256_c0), EC 5.4.99.5
   Chorismate => Prephenate  (cytosol)
   Genes: (PAg1_S5_assembly.RAST.CDS.3032 or PAg1_S5_assembly.RAST.CDS.4466) or (PAg1_S5_assembly.RAST.CDS.4226 or PAg1_S5_assembly.RAST.CDS.4226_mRNA) or (PAg1_S5_assembly.RAST.CDS.4465 or PAg1_S5_assembly.RAST.CDS.4466)

11. Prephenate:NAD+ oxidoreductase(decarboxylating) (rxn01268_c0), EC 1.3.1.12
   NAD + Prephenate => NADH + CO2 + p-hydroxyphenylpyruvate  (cytosol)
   Genes: PAg1_S5_assembly.RAST.CDS.4465 or (PAg1_S5_assembly.RAST.CDS.588 or PAg1_S5_assembly.RAST.CDS.588_mRNA)

12. Prephenate:NADP+ oxidoreductase(decarboxylating) (rxn01269_c0), EC 1.3.1.13
   NADP + Prephenate => NADPH + CO2 + p-hydroxyphenylpyruvate  (cytosol)
   Genes: PAg1_S5_assembly.RAST.CDS.4465

13. prephenate hydro lyase decarboxylating phenylpyruvate forming (rxn01000_c0), EC 4.2.1.51, 4.2.1.91
   H+ + Prephenate => H2O + CO2 + Phenylpyruvate  (cytosol)
   Genes: (PAg1_S5_assembly.RAST.CDS.3032 or PAg1_S5_assembly.RAST.CDS.4466) or (PAg1_S5_assembly.RAST.CDS.4465 or PAg1_S5_assembly.RAST.CDS.4466)

14. L arogenate 2 oxoglutarate aminotransferase (rxn01270_c0), EC 2.6.1.57, 2.6.1.78
   Oxaloacetate + Pretyrosine <=> L-Aspartate + Prephenate  (cytosol)
   Genes: PAg1_S5_assembly.RAST.CDS.1988 or PAg1_S5_assembly.RAST.CDS.1988_mRNA

15. chorismate pyruvate lyase amino accepting anthranilate forming (rxn00726_c0), EC 4.1.3.27
   NH3 + Chorismate => H2O + Pyruvate + H+ + Anthranilate  (cytosol)
   Genes: (PAg1_S5_assembly.RAST.CDS.1355 or PAg1_S5_assembly.RAST.CDS.1355_mRNA) and PAg1_S5_assembly.RAST.CDS.1356

16. Shikimate pyrroloquinoline quinone 3 oxidoreductase (rxn01742_c0), EC 1.1.5.8, 1.1.99.25
   Pyrroloquinoline-quinone + Shikimate <=> PQQH2 + 3-Dehydroshikimate  (cytosol)
   Genes: PAg1_S5_assembly.RAST.CDS.3598 or PAg1_S5_assembly.RAST.CDS.3598_mRNA

17. Shikimate NADP plus 3 oxidoreductase (rxn01740_c0), EC 1.1.1.25, 1.1.1.282
   NADP + Shikimate <=> NADPH + H+ + 3-Dehydroshikimate  (cytosol)
   Genes: PAg1_S5_assembly.RAST.CDS.3187 or PAg1_S5_assembly.RAST.CDS.3187_mRNA

18. L arogenate hydro lyase decarboxylating L phenylalanine forming (rxn00490_c0), EC 4.2.1.51, 4.2.1.91
   H+ + Pretyrosine => H2O + CO2 + L-Phenylalanine  (cytosol)
   Genes: PAg1_S5_assembly.RAST.CDS.3032

19. Phosphoenolpyruvate D erythrose 4 phosphate C 1 carboxyvinyltransferase phosphate hydrolysing 2 carboxy 2 oxoethyl forming (rxn01332_c0), EC 2.5.1.54, 4.1.2.15
   H2O + Phosphoenolpyruvate + D-Erythrose4-phosphate => Phosphate + DAHP  (cytosol)
   Genes: PAg1_S5_assembly.RAST.CDS.428 or PAg1_S5_assembly.RAST.CDS.428_mRNA or PAg1_S5_assembly.RAST.CDS.4464 or PAg1_S5_assembly.RAST.CDS.4464_mRNA or PAg1_S5_assembly.RAST.CDS.985 or PAg1_S5_assembly.RAST.CDS.985_mRNA

20. 2 Dehydro 3 deoxy D arabino heptonate 7 phosphate phosphate lyase cyclyzing (rxn02212_c0), EC 4.2.3.4
   DAHP => Phosphate + 5-Dehydroquinate  (cytosol)
   Genes: PAg1_S5_assembly.RAST.CDS.3270 or PAg1_S5_assembly.RAST.CDS.3270_mRNA

21. 3-Dehydroquinate hydro-lyase (rxn02213_c0), EC 4.2.1.10
   5-Dehydroquinate => H2O + 3-Dehydroshikimate  (cytosol)
   Genes: PAg1_S5_assembly.RAST.CDS.4500 or PAg1_S5_assembly.RAST.CDS.4500_mRNA

22. Quinate pyrroloquinoline quinone 3 oxidoreductase (rxn01364_c0), EC 1.1.5.8, 1.1.99.25
   Pyrroloquinoline-quinone + Quinate => 5-Dehydroquinate + PQQH2  (cytosol)
   Genes: PAg1_S5_assembly.RAST.CDS.3598 or PAg1_S5_assembly.RAST.CDS.3598_mRNA

23. L-arogenate:NAD+ oxidoreductase (rxn00525_c0), EC 1.3.1.43, 1.3.1.79
   NAD + Pretyrosine => NADH + CO2 + L-Tyrosine  (cytosol)
   Genes: PAg1_S5_assembly.RAST.CDS.4465

Genes: PAg1_S5_assembly.RAST.CDS.1360, PAg1_S5_assembly.RAST.CDS.1360_mRNA, PAg1_S5_assembly.RAST.CDS.1359, PAg1_S5_assembly.RAST.CDS.1359_mRNA, PAg1_S5_assembly.RAST.CDS.3271, PAg1_S5_assembly.RAST.CDS.3271_mRNA, PAg1_S5_assembly.RAST.CDS.84, PAg1_S5_assembly.RAST.CDS.84_mRNA, PAg1_S5_assembly.RAST.CDS.4465, PAg1_S5_assembly.RAST.CDS.588, PAg1_S5_assembly.RAST.CDS.588_mRNA, PAg1_S5_assembly.RAST.CDS.3270, PAg1_S5_assembly.RAST.CDS.3270_mRNA, PAg1_S5_assembly.RAST.CDS.1355, PAg1_S5_assembly.RAST.CDS.1355_mRNA, PAg1_S5_assembly.RAST.CDS.1356, PAg1_S5_assembly.RAST.CDS.3598, PAg1_S5_assembly.RAST.CDS.3598_mRNA, PAg1_S5_assembly.RAST.CDS.3032, PAg1_S5_assembly.RAST.CDS.4466, PAg1_S5_assembly.RAST.CDS.4226, PAg1_S5_assembly.RAST.CDS.4226_mRNA, PAg1_S5_assembly.RAST.CDS.3187, PAg1_S5_assembly.RAST.CDS.3187_mRNA, PAg1_S5_assembly.RAST.CDS.2588, PAg1_S5_assembly.RAST.CDS.2588_mRNA, PAg1_S5_assembly.RAST.CDS.1988, PAg1_S5_assembly.RAST.CDS.1988_mRNA, PAg1_S5_assembly.RAST.CDS.1358, PAg1_S5_assembly.RAST.CDS.1357, PAg1_S5_assembly.RAST.CDS.1357_mRNA, PAg1_S5_assembly.RAST.CDS.4500, PAg1_S5_assembly.RAST.CDS.4500_mRNA, PAg1_S5_assembly.RAST.CDS.428, PAg1_S5_assembly.RAST.CDS.428_mRNA, PAg1_S5_assembly.RAST.CDS.4464, PAg1_S5_assembly.RAST.CDS.4464_mRNA, PAg1_S5_assembly.RAST.CDS.985, PAg1_S5_assembly.RAST.CDS.985_mRNA